SRR9205995.asm1 (Gibbons-Lab/2021_microbiome_course_data): Transport of unknown mechanism
Organism: an organism or community that the file does not name
3 reactions.
The model file names no subsystems; reactions are grouped by the subsystem or pathway that their identifiers have in BiGG, VMH, KEGG or MetaCyc, so a group may be only a fragment of its pathway.

1. Acetamide transport, extracellular
   Acetamide [extracellular space] -> Acetamide [cytosol]

2. Release of biotin across the basolatral membrane
   Biotin [cytosol] <-> Biotin [extracellular space]

3. DH23t
   2,3-Dihydroxybenzoate [cytosol] + H+ [cytosol] -> 2,3-dihydroxybenzoate [extracellular space]